# Fatty acid metabolism - Populus euphratica (Euphrates poplar)
KEGG pathway peu01212
Organism: Populus euphratica (Euphrates poplar) (Eukaryotes > Plants > Eudicots > Willow family)
Projected from a reference pathway through KEGG orthologs, so not all of it need apply to this organism.
Class: Pathway map

Fatty acid biosynthesis, elongation (module M00083, complete in this genome):
1) Acetyl-[acyl-carrier protein] + Malonyl-[acyl-carrier protein] => Acetoacetyl-[acp]. Acetyl-[acyl-carrier protein] + Malonyl-[acyl-carrier protein] <=> Acetoacetyl-[acp] + CO2 + Acyl-carrier protein (R04355, EC 2.3.1.179). Catalysed by 3-oxoacyl-[acyl-carrier-protein] synthase II: 105112240, 105116064, KASI (105117006), 105124244, 105127302, 105135946, 105136336.
2) Acetoacetyl-[acp] => (3R)-3-Hydroxybutanoyl-[acyl-carrier protein]. (3R)-3-Hydroxybutanoyl-[acyl-carrier protein] + NADP+ <=> Acetoacetyl-[acp] + NADPH + H+ (R04533, EC 1.1.1.100). Catalysed by 3-oxoacyl-[acyl-carrier protein] reductase: 105115057, 105129329, 105132508, 105137501.
3) (3R)-3-Hydroxybutanoyl-[acyl-carrier protein] => But-2-enoyl-[acyl-carrier protein]. (3R)-3-Hydroxybutanoyl-[acyl-carrier protein] <=> But-2-enoyl-[acyl-carrier protein] + H2O (R04428, EC 4.2.1.59). Catalysed by 3-hydroxyacyl-[acyl-carrier-protein] dehydratase: 105113471.
4) But-2-enoyl-[acyl-carrier protein] => Butyryl-[acp]. Butyryl-[acp] + NAD+ <=> But-2-enoyl-[acyl-carrier protein] + NADH + H+ (R04429, EC 1.3.1.9). Catalysed by enoyl-[acyl-carrier protein] reductase I: 105118943, 105126154, 105131780, 105134969. Alternatively: Butyryl-[acp] + NADP+ <=> But-2-enoyl-[acyl-carrier protein] + NADPH + H+ (R04430, EC 1.3.1.10, 1.3.1.-). Catalysed by enoyl-[acyl-carrier protein] reductase I: 105118943, 105126154, 105131780, 105134969; mitochondrial enoyl-[acyl-carrier protein] reductase / trans-2-enoyl-CoA reductase: 105111380.
5) Butyryl-[acp] + Malonyl-[acyl-carrier protein] => 3-Oxohexanoyl-[acp]. Butyryl-[acp] + Malonyl-[acyl-carrier protein] <=> 3-Oxohexanoyl-[acp] + CO2 + Acyl-carrier protein (R04952, EC 2.3.1.179). Catalysed by 3-oxoacyl-[acyl-carrier-protein] synthase II: 105112240, 105116064, KASI, 105124244, 105127302, 105135946, 105136336.
6) 3-Oxohexanoyl-[acp] => (3R)-3-Hydroxyhexanoyl-[acyl-carrier protein]. (3R)-3-Hydroxyhexanoyl-[acyl-carrier protein] + NADP+ <=> 3-Oxohexanoyl-[acp] + NADPH + H+ (R04953, EC 1.1.1.100). Catalysed by 3-oxoacyl-[acyl-carrier protein] reductase: 105115057, 105129329, 105132508, 105137501.
7) (3R)-3-Hydroxyhexanoyl-[acyl-carrier protein] => trans-Hex-2-enoyl-[acp]. (3R)-3-Hydroxyhexanoyl-[acyl-carrier protein] <=> trans-Hex-2-enoyl-[acp] + H2O (R04954, EC 4.2.1.59). Catalysed by 3-hydroxyacyl-[acyl-carrier-protein] dehydratase: 105113471.
8) trans-Hex-2-enoyl-[acp] => Hexanoyl-[acp]. Hexanoyl-[acp] + NAD+ <=> trans-Hex-2-enoyl-[acp] + NADH + H+ (R04955, EC 1.3.1.9). Catalysed by enoyl-[acyl-carrier protein] reductase I: 105118943, 105126154, 105131780, 105134969. Alternatively: Hexanoyl-[acp] + NADP+ <=> trans-Hex-2-enoyl-[acp] + NADPH + H+ (R04956, EC 1.3.1.10, 1.3.1.-). Catalysed by enoyl-[acyl-carrier protein] reductase I: 105118943, 105126154, 105131780, 105134969; mitochondrial enoyl-[acyl-carrier protein] reductase / trans-2-enoyl-CoA reductase: 105111380.
9) Hexanoyl-[acp] + Malonyl-[acyl-carrier protein] => 3-Oxooctanoyl-[acp]. Hexanoyl-[acp] + Malonyl-[acyl-carrier protein] <=> 3-Oxooctanoyl-[acp] + CO2 + Acyl-carrier protein (R04957, EC 2.3.1.179). Catalysed by 3-oxoacyl-[acyl-carrier-protein] synthase II: 105112240, 105116064, KASI, 105124244, 105127302, 105135946, 105136336.
10) 3-Oxooctanoyl-[acp] => (3R)-3-Hydroxyoctanoyl-[acyl-carrier protein]. (3R)-3-Hydroxyoctanoyl-[acyl-carrier protein] + NADP+ <=> 3-Oxooctanoyl-[acp] + NADPH + H+ (R04536, EC 1.1.1.100). Catalysed by 3-oxoacyl-[acyl-carrier protein] reductase: 105115057, 105129329, 105132508, 105137501.
11) (3R)-3-Hydroxyoctanoyl-[acyl-carrier protein] => trans-Oct-2-enoyl-[acp]. (3R)-3-Hydroxyoctanoyl-[acyl-carrier protein] <=> trans-Oct-2-enoyl-[acp] + H2O (R04537, EC 4.2.1.59). Catalysed by 3-hydroxyacyl-[acyl-carrier-protein] dehydratase: 105113471.
12) trans-Oct-2-enoyl-[acp] => Octanoyl-[acp]. Octanoyl-[acp] + NAD+ <=> trans-Oct-2-enoyl-[acp] + NADH + H+ (R04958, EC 1.3.1.9). Catalysed by enoyl-[acyl-carrier protein] reductase I: 105118943, 105126154, 105131780, 105134969. Alternatively: Octanoyl-[acp] + NADP+ <=> trans-Oct-2-enoyl-[acp] + NADPH + H+ (R04959, EC 1.3.1.10, 1.3.1.-). Catalysed by enoyl-[acyl-carrier protein] reductase I: 105118943, 105126154, 105131780, 105134969; mitochondrial enoyl-[acyl-carrier protein] reductase / trans-2-enoyl-CoA reductase: 105111380.
13) Octanoyl-[acp] + Malonyl-[acyl-carrier protein] => 3-Oxodecanoyl-[acp]. Octanoyl-[acp] + Malonyl-[acyl-carrier protein] <=> 3-Oxodecanoyl-[acp] + CO2 + Acyl-carrier protein (R04960, EC 2.3.1.179). Catalysed by 3-oxoacyl-[acyl-carrier-protein] synthase II: 105112240, 105116064, KASI, 105124244, 105127302, 105135946, 105136336.
14) 3-Oxodecanoyl-[acp] => (3R)-3-Hydroxydecanoyl-[acyl-carrier protein]. (3R)-3-Hydroxydecanoyl-[acyl-carrier protein] + NADP+ <=> 3-Oxodecanoyl-[acp] + NADPH (R04534, EC 1.1.1.100). Catalysed by 3-oxoacyl-[acyl-carrier protein] reductase: 105115057, 105129329, 105132508, 105137501.
15) (3R)-3-Hydroxydecanoyl-[acyl-carrier protein] => trans-Dec-2-enoyl-[acp]. (3R)-3-Hydroxydecanoyl-[acyl-carrier protein] <=> trans-Dec-2-enoyl-[acp] + H2O (R04535, EC 4.2.1.59). Catalysed by 3-hydroxyacyl-[acyl-carrier-protein] dehydratase: 105113471.
16) trans-Dec-2-enoyl-[acp] => Decanoyl-[acp]. Decanoyl-[acp] + NAD+ <=> trans-Dec-2-enoyl-[acp] + NADH + H+ (R04961, EC 1.3.1.9). Catalysed by enoyl-[acyl-carrier protein] reductase I: 105118943, 105126154, 105131780, 105134969. Alternatively: Decanoyl-[acp] + NADP+ <=> trans-Dec-2-enoyl-[acp] + NADPH + H+ (R04962, EC 1.3.1.10, 1.3.1.-). Catalysed by enoyl-[acyl-carrier protein] reductase I: 105118943, 105126154, 105131780, 105134969; mitochondrial enoyl-[acyl-carrier protein] reductase / trans-2-enoyl-CoA reductase: 105111380.
17) Decanoyl-[acp] + Malonyl-[acyl-carrier protein] => 3-Oxododecanoyl-[acp]. Decanoyl-[acp] + Malonyl-[acyl-carrier protein] <=> 3-Oxododecanoyl-[acp] + CO2 + Acyl-carrier protein (R04963, EC 2.3.1.179). Catalysed by 3-oxoacyl-[acyl-carrier-protein] synthase II: 105112240, 105116064, KASI, 105124244, 105127302, 105135946, 105136336.
18) 3-Oxododecanoyl-[acp] => (3R)-3-Hydroxydodecanoyl-[acyl-carrier protein]. (3R)-3-Hydroxydodecanoyl-[acyl-carrier protein] + NADP+ <=> 3-Oxododecanoyl-[acp] + NADPH + H+ (R04964, EC 1.1.1.100). Catalysed by 3-oxoacyl-[acyl-carrier protein] reductase: 105115057, 105129329, 105132508, 105137501.
19) (3R)-3-Hydroxydodecanoyl-[acyl-carrier protein] => trans-Dodec-2-enoyl-[acp]. (3R)-3-Hydroxydodecanoyl-[acyl-carrier protein] <=> trans-Dodec-2-enoyl-[acp] + H2O (R04965, EC 4.2.1.59). Catalysed by 3-hydroxyacyl-[acyl-carrier-protein] dehydratase: 105113471.
20) trans-Dodec-2-enoyl-[acp] => Dodecanoyl-[acyl-carrier protein]. Dodecanoyl-[acyl-carrier protein] + NAD+ <=> trans-Dodec-2-enoyl-[acp] + NADH + H+ (R04724, EC 1.3.1.9). Catalysed by enoyl-[acyl-carrier protein] reductase I: 105118943, 105126154, 105131780, 105134969. Alternatively: Dodecanoyl-[acyl-carrier protein] + NADP+ <=> trans-Dodec-2-enoyl-[acp] + NADPH + H+ (R04725, EC 1.3.1.10, 1.3.1.-). Catalysed by enoyl-[acyl-carrier protein] reductase I: 105118943, 105126154, 105131780, 105134969; mitochondrial enoyl-[acyl-carrier protein] reductase / trans-2-enoyl-CoA reductase: 105111380.
21) Dodecanoyl-[acyl-carrier protein] + Malonyl-[acyl-carrier protein] => 3-Oxotetradecanoyl-[acp]. Dodecanoyl-[acyl-carrier protein] + Malonyl-[acyl-carrier protein] <=> 3-Oxotetradecanoyl-[acp] + CO2 + Acyl-carrier protein (R04726, EC 2.3.1.179). Catalysed by 3-oxoacyl-[acyl-carrier-protein] synthase II: 105112240, 105116064, KASI, 105124244, 105127302, 105135946, 105136336.
22) 3-Oxotetradecanoyl-[acp] => (3R)-3-Hydroxytetradecanoyl-[acyl-carrier protein]. (3R)-3-Hydroxytetradecanoyl-[acyl-carrier protein] + NADP+ <=> 3-Oxotetradecanoyl-[acp] + NADPH + H+ (R04566, EC 1.1.1.100). Catalysed by 3-oxoacyl-[acyl-carrier protein] reductase: 105115057, 105129329, 105132508, 105137501.
23) (3R)-3-Hydroxytetradecanoyl-[acyl-carrier protein] => trans-Tetradec-2-enoyl-[acp]. (3R)-3-Hydroxytetradecanoyl-[acyl-carrier protein] <=> trans-Tetradec-2-enoyl-[acp] + H2O (R04568, EC 4.2.1.59). Catalysed by 3-hydroxyacyl-[acyl-carrier-protein] dehydratase: 105113471.
24) trans-Tetradec-2-enoyl-[acp] => Tetradecanoyl-[acp]. Tetradecanoyl-[acp] + NAD+ <=> trans-Tetradec-2-enoyl-[acp] + NADH + H+ (R04966, EC 1.3.1.9). Catalysed by enoyl-[acyl-carrier protein] reductase I: 105118943, 105126154, 105131780, 105134969. Alternatively: Tetradecanoyl-[acp] + NADP+ <=> trans-Tetradec-2-enoyl-[acp] + NADPH + H+ (R04967, EC 1.3.1.10, 1.3.1.-). Catalysed by enoyl-[acyl-carrier protein] reductase I: 105118943, 105126154, 105131780, 105134969; mitochondrial enoyl-[acyl-carrier protein] reductase / trans-2-enoyl-CoA reductase: 105111380.
25) Tetradecanoyl-[acp] + Malonyl-[acyl-carrier protein] => 3-Oxohexadecanoyl-[acp]. Tetradecanoyl-[acp] + Malonyl-[acyl-carrier protein] <=> 3-Oxohexadecanoyl-[acp] + CO2 + Acyl-carrier protein (R04968, EC 2.3.1.179). Catalysed by 3-oxoacyl-[acyl-carrier-protein] synthase II: 105112240, 105116064, KASI, 105124244, 105127302, 105135946, 105136336.
26) 3-Oxohexadecanoyl-[acp] => (3R)-3-Hydroxypalmitoyl-[acyl-carrier protein]. (3R)-3-Hydroxypalmitoyl-[acyl-carrier protein] + NADP+ <=> 3-Oxohexadecanoyl-[acp] + NADPH + H+ (R04543, EC 1.1.1.100). Catalysed by 3-oxoacyl-[acyl-carrier protein] reductase: 105115057, 105129329, 105132508, 105137501.
27) (3R)-3-Hydroxypalmitoyl-[acyl-carrier protein] => trans-Hexadec-2-enoyl-[acp]. (3R)-3-Hydroxypalmitoyl-[acyl-carrier protein] <=> trans-Hexadec-2-enoyl-[acp] + H2O (R04544, EC 4.2.1.59). Catalysed by 3-hydroxyacyl-[acyl-carrier-protein] dehydratase: 105113471.
28) trans-Hexadec-2-enoyl-[acp] => Hexadecanoyl-[acp]. Hexadecanoyl-[acp] + NAD+ <=> trans-Hexadec-2-enoyl-[acp] + NADH + H+ (R04969, EC 1.3.1.9). Catalysed by enoyl-[acyl-carrier protein] reductase I: 105118943, 105126154, 105131780, 105134969. Alternatively: Hexadecanoyl-[acp] + NADP+ <=> trans-Hexadec-2-enoyl-[acp] + NADPH + H+ (R04970, EC 1.3.1.10, 1.3.1.-). Catalysed by enoyl-[acyl-carrier protein] reductase I: 105118943, 105126154, 105131780, 105134969; mitochondrial enoyl-[acyl-carrier protein] reductase / trans-2-enoyl-CoA reductase: 105111380.

beta-Oxidation (module M00087, complete in this genome):
1) Palmitoyl-CoA => trans-Hexadec-2-enoyl-CoA. Palmitoyl-CoA + FAD <=> trans-Hexadec-2-enoyl-CoA + FADH2 (R01279, EC 1.3.3.6, 1.3.8.7). Catalysed by acyl-CoA oxidase: 105109123, 105109616, 105111166, 105117665, 105117670, 105121926, 105124445, 105130263, ACX1 (105130890), 105134647; acyl-CoA dehydrogenase: 105112436, 105113367, 105115633.
2) trans-Hexadec-2-enoyl-CoA <=> (S)-3-Hydroxyhexadecanoyl-CoA. (S)-3-Hydroxyhexadecanoyl-CoA <=> trans-Hexadec-2-enoyl-CoA + H2O (R04738, EC 4.2.1.17). Catalysed by enoyl-CoA hydratase: 105115385, 105122438; enoyl-CoA hydratase/3-hydroxyacyl-CoA dehydrogenase: 105110534, 105115105, AIM1 (105142449).
3) (S)-3-Hydroxyhexadecanoyl-CoA <=> 3-Oxopalmitoyl-CoA. (S)-3-Hydroxyhexadecanoyl-CoA + NAD+ <=> 3-Oxopalmitoyl-CoA + NADH + H+ (R04737, EC 1.1.1.211, 1.1.1.35). Catalysed by enoyl-CoA hydratase/3-hydroxyacyl-CoA dehydrogenase: 105110534, 105115105, AIM1.
4) 3-Oxopalmitoyl-CoA <=> Tetradecanoyl-CoA + Acetyl-CoA. Tetradecanoyl-CoA + Acetyl-CoA <=> CoA + 3-Oxopalmitoyl-CoA (R03991, EC 2.3.1.16). Catalysed by acetyl-CoA acyltransferase 1: 105109242, 105109243, 105112837, 105122972, 105132579.
5) Tetradecanoyl-CoA => trans-Tetradec-2-enoyl-CoA. Tetradecanoyl-CoA + FAD <=> trans-Tetradec-2-enoyl-CoA + FADH2 (R03990, EC 1.3.3.6, 1.3.8.7). Catalysed by acyl-CoA oxidase: 105109123, 105109616, 105111166, 105117665, 105117670, 105121926, 105124445, 105130263, ACX1, 105134647; acyl-CoA dehydrogenase: 105112436, 105113367, 105115633.
6) trans-Tetradec-2-enoyl-CoA <=> (S)-3-Hydroxytetradecanoyl-CoA. (S)-3-Hydroxytetradecanoyl-CoA <=> trans-Tetradec-2-enoyl-CoA + H2O (R04740, EC 4.2.1.17). Catalysed by enoyl-CoA hydratase: 105115385, 105122438; enoyl-CoA hydratase/3-hydroxyacyl-CoA dehydrogenase: 105110534, 105115105, AIM1.
7) (S)-3-Hydroxytetradecanoyl-CoA <=> 3-Oxotetradecanoyl-CoA. (S)-3-Hydroxytetradecanoyl-CoA + NAD+ <=> 3-Oxotetradecanoyl-CoA + NADH (R04739, EC 1.1.1.211, 1.1.1.35). Catalysed by enoyl-CoA hydratase/3-hydroxyacyl-CoA dehydrogenase: 105110534, 105115105, AIM1.
8) 3-Oxotetradecanoyl-CoA <=> Lauroyl-CoA + Acetyl-CoA. Lauroyl-CoA + Acetyl-CoA <=> CoA + 3-Oxotetradecanoyl-CoA (R03858, EC 2.3.1.16). Catalysed by acetyl-CoA acyltransferase 1: 105109242, 105109243, 105112837, 105122972, 105132579.
9) Lauroyl-CoA => 2-trans-Dodecenoyl-CoA. Lauroyl-CoA + FAD <=> 2-trans-Dodecenoyl-CoA + FADH2 (R03857, EC 1.3.3.6, 1.3.8.7). Catalysed by acyl-CoA oxidase: 105109123, 105109616, 105111166, 105117665, 105117670, 105121926, 105124445, 105130263, ACX1, 105134647; acyl-CoA dehydrogenase: 105112436, 105113367, 105115633.
10) 2-trans-Dodecenoyl-CoA <=> (S)-3-Hydroxydodecanoyl-CoA. (S)-3-Hydroxydodecanoyl-CoA <=> 2-trans-Dodecenoyl-CoA + H2O (R04170, EC 4.2.1.17). Catalysed by enoyl-CoA hydratase: 105115385, 105122438; enoyl-CoA hydratase/3-hydroxyacyl-CoA dehydrogenase: 105110534, 105115105, AIM1.
11) (S)-3-Hydroxydodecanoyl-CoA <=> 3-Oxododecanoyl-CoA. (S)-3-Hydroxydodecanoyl-CoA + NAD+ <=> 3-Oxododecanoyl-CoA + NADH + H+ (R04741, EC 1.1.1.211, 1.1.1.35). Catalysed by enoyl-CoA hydratase/3-hydroxyacyl-CoA dehydrogenase: 105110534, 105115105, AIM1.
12) 3-Oxododecanoyl-CoA <=> Decanoyl-CoA + Acetyl-CoA. Decanoyl-CoA + Acetyl-CoA <=> CoA + 3-Oxododecanoyl-CoA (R04742, EC 2.3.1.16). Catalysed by acetyl-CoA acyltransferase 1: 105109242, 105109243, 105112837, 105122972, 105132579.
13) Decanoyl-CoA => trans-Dec-2-enoyl-CoA. Decanoyl-CoA + FAD <=> trans-Dec-2-enoyl-CoA + FADH2 (R04754, EC 1.3.3.6, 1.3.8.7). Catalysed by acyl-CoA oxidase: 105109123, 105109616, 105111166, 105117665, 105117670, 105121926, 105124445, 105130263, ACX1, 105134647; acyl-CoA dehydrogenase: 105112436, 105113367, 105115633.
14) trans-Dec-2-enoyl-CoA <=> (S)-Hydroxydecanoyl-CoA. (S)-Hydroxydecanoyl-CoA <=> trans-Dec-2-enoyl-CoA + H2O (R04744, EC 4.2.1.17). Catalysed by enoyl-CoA hydratase: 105115385, 105122438; enoyl-CoA hydratase/3-hydroxyacyl-CoA dehydrogenase: 105110534, 105115105, AIM1.
15) (S)-Hydroxydecanoyl-CoA <=> 3-Oxodecanoyl-CoA. (S)-Hydroxydecanoyl-CoA + NAD+ <=> 3-Oxodecanoyl-CoA + NADH + H+ (R04743, EC 1.1.1.211, 1.1.1.35). Catalysed by enoyl-CoA hydratase/3-hydroxyacyl-CoA dehydrogenase: 105110534, 105115105, AIM1.
16) 3-Oxodecanoyl-CoA <=> Octanoyl-CoA + Acetyl-CoA. Octanoyl-CoA + Acetyl-CoA <=> CoA + 3-Oxodecanoyl-CoA (R03778, EC 2.3.1.16). Catalysed by acetyl-CoA acyltransferase 1: 105109242, 105109243, 105112837, 105122972, 105132579.
17) Octanoyl-CoA => trans-Oct-2-enoyl-CoA. Octanoyl-CoA + FAD <=> trans-Oct-2-enoyl-CoA + FADH2 (R03777, EC 1.3.3.6, 1.3.8.7). Catalysed by acyl-CoA oxidase: 105109123, 105109616, 105111166, 105117665, 105117670, 105121926, 105124445, 105130263, ACX1, 105134647; acyl-CoA dehydrogenase: 105112436, 105113367, 105115633.
18) trans-Oct-2-enoyl-CoA <=> (S)-3-Hydroxyoctanoyl-CoA. (S)-3-Hydroxyoctanoyl-CoA <=> trans-Oct-2-enoyl-CoA + H2O (R04746, EC 4.2.1.17). Catalysed by enoyl-CoA hydratase: 105115385, 105122438; enoyl-CoA hydratase/3-hydroxyacyl-CoA dehydrogenase: 105110534, 105115105, AIM1.
19) (S)-3-Hydroxyoctanoyl-CoA <=> 3-Oxooctanoyl-CoA. (S)-3-Hydroxyoctanoyl-CoA + NAD+ <=> 3-Oxooctanoyl-CoA + NADH + H+ (R04745, EC 1.1.1.211, 1.1.1.35). Catalysed by enoyl-CoA hydratase/3-hydroxyacyl-CoA dehydrogenase: 105110534, 105115105, AIM1.
20) 3-Oxooctanoyl-CoA <=> Hexanoyl-CoA + Acetyl-CoA. Hexanoyl-CoA + Acetyl-CoA <=> CoA + 3-Oxooctanoyl-CoA (R04747, EC 2.3.1.16). Catalysed by acetyl-CoA acyltransferase 1: 105109242, 105109243, 105112837, 105122972, 105132579.
21) Hexanoyl-CoA => trans-Hex-2-enoyl-CoA. Hexanoyl-CoA + FAD <=> trans-Hex-2-enoyl-CoA + FADH2 (R04751, EC 1.3.3.6, 1.3.8.7). Catalysed by acyl-CoA oxidase: 105109123, 105109616, 105111166, 105117665, 105117670, 105121926, 105124445, 105130263, ACX1, 105134647; acyl-CoA dehydrogenase: 105112436, 105113367, 105115633.
22) trans-Hex-2-enoyl-CoA <=> (S)-Hydroxyhexanoyl-CoA. (S)-Hydroxyhexanoyl-CoA <=> trans-Hex-2-enoyl-CoA + H2O (R04749, EC 4.2.1.17). Catalysed by enoyl-CoA hydratase: 105115385, 105122438; enoyl-CoA hydratase/3-hydroxyacyl-CoA dehydrogenase: 105110534, 105115105, AIM1.
23) (S)-Hydroxyhexanoyl-CoA <=> 3-Oxohexanoyl-CoA. (S)-Hydroxyhexanoyl-CoA + NAD+ <=> 3-Oxohexanoyl-CoA + NADH + H+ (R04748, EC 1.1.1.211, 1.1.1.35). Catalysed by enoyl-CoA hydratase/3-hydroxyacyl-CoA dehydrogenase: 105110534, 105115105, AIM1.
24) 3-Oxohexanoyl-CoA <=> Butanoyl-CoA + Acetyl-CoA. Acetyl-CoA + Butanoyl-CoA <=> CoA + 3-Oxohexanoyl-CoA (R01177, EC 2.3.1.16, 2.3.1.9). Catalysed by acetyl-CoA C-acetyltransferase: 105109356, 105113552; acetyl-CoA acyltransferase 1: 105109242, 105109243, 105112837, 105122972, 105132579.
25) Butanoyl-CoA <=> Crotonoyl-CoA. Butanoyl-CoA + FAD <=> FADH2 + Crotonoyl-CoA (R01175, EC 1.3.3.6, 1.3.8.7). Catalysed by acyl-CoA oxidase: 105109123, 105109616, 105111166, 105117665, 105117670, 105121926, 105124445, 105130263, ACX1, 105134647; acyl-CoA dehydrogenase: 105112436, 105113367, 105115633.
26) Crotonoyl-CoA <=> (S)-3-Hydroxybutanoyl-CoA. (S)-3-Hydroxybutanoyl-CoA <=> Crotonoyl-CoA + H2O (R03026, EC 4.2.1.17). Catalysed by enoyl-CoA hydratase: 105115385, 105122438; enoyl-CoA hydratase/3-hydroxyacyl-CoA dehydrogenase: 105110534, 105115105, AIM1.
27) (S)-3-Hydroxybutanoyl-CoA <=> Acetoacetyl-CoA. (S)-3-Hydroxybutanoyl-CoA + NAD+ <=> Acetoacetyl-CoA + NADH + H+ (R01975, EC 1.1.1.35). Catalysed by enoyl-CoA hydratase/3-hydroxyacyl-CoA dehydrogenase: 105110534, 105115105, AIM1.
28) Acetoacetyl-CoA <=> Acetyl-CoA. 2 Acetyl-CoA <=> CoA + Acetoacetyl-CoA (R00238, EC 2.3.1.16, 2.3.1.9). Catalysed by acetyl-CoA C-acetyltransferase: 105109356, 105113552; acetyl-CoA acyltransferase 1: 105109242, 105109243, 105112837, 105122972, 105132579.

Fatty acid biosynthesis, initiation (module M00082, complete in this genome):
1) Acetyl-CoA => Malonyl-CoA. ATP + Acetyl-CoA + HCO3- <=> ADP + Orthophosphate + Malonyl-CoA (R00742, EC 6.4.1.2). Catalysed by acetyl-CoA carboxylase, biotin carboxylase subunit: 105120906, 105122526; acetyl-CoA carboxylase carboxyl transferase subunit alpha: CAC3 (105114323), 105121973, 105133529; acetyl-CoA carboxylase carboxyl transferase subunit beta: accD (20160453); acetyl-CoA carboxylase biotin carboxyl carrier protein: 105107757, 105117430, 105117472; acetyl-CoA carboxylase / biotin carboxylase 1: 105112228, 105127900.
2) Malonyl-CoA => Malonyl-[acyl-carrier protein]. Malonyl-CoA + Acyl-carrier protein <=> CoA + Malonyl-[acyl-carrier protein] (R01626, EC 2.3.1.39). Catalysed by [acyl-carrier-protein] S-malonyltransferase: 105110047, 105113798.
3) From the substrate of step 1: Acetyl-CoA => Acetyl-[acyl-carrier protein]. Reaction R01624. No gene is listed for this step.
4) Acetyl-[acyl-carrier protein] + Malonyl-[acyl-carrier protein] => Acetoacetyl-[acp]. Reaction R04355 (105112240, 105116064, KASI, 105124244, 105127302, 105135946, 105136336), as in step 1 of module M00083.
* Alternative to steps 3-4: Acetyl-CoA + Malonyl-[acyl-carrier protein] => Acetoacetyl-[acp]. Acetyl-CoA + Malonyl-[acyl-carrier protein] <=> Acetoacetyl-[acp] + CoA + CO2 (R10707, EC 2.3.1.180). Catalysed by 3-oxoacyl-[acyl-carrier-protein] synthase III: 105121367.

beta-Oxidation, peroxisome, VLCFA (module M00861, partly present):
1) (6Z,9Z,12Z,15Z,18Z,21Z)-Tetracosahexaenoyl-CoA => (2E,6Z,9Z,12Z,15Z,18Z,21Z)-Tetracosaheptaenoyl-CoA. (6Z,9Z,12Z,15Z,18Z,21Z)-Tetracosahexaenoyl-CoA + Oxygen <=> (2E,6Z,9Z,12Z,15Z,18Z,21Z)-Tetracosaheptaenoyl-CoA + Hydrogen peroxide (R07934, EC 1.3.3.6). Catalysed by acyl-CoA oxidase: 105109123, 105109616, 105111166, 105117665, 105117670, 105121926, 105124445, 105130263, ACX1, 105134647.
2) (2E,6Z,9Z,12Z,15Z,18Z,21Z)-Tetracosaheptaenoyl-CoA => (3R,6Z,9Z,12Z,15Z,18Z,21Z)-3-Hydroxytetracosahexaenoyl-CoA. Reaction R07935. No gene is listed for this step.
3) (3R,6Z,9Z,12Z,15Z,18Z,21Z)-3-Hydroxytetracosahexaenoyl-CoA => (6Z,9Z,12Z,15Z,18Z,21Z)-3-Oxotetracosahexaenoyl-CoA. Reaction R07936. No gene is listed for this step.
4) (6Z,9Z,12Z,15Z,18Z,21Z)-3-Oxotetracosahexaenoyl-CoA => (4Z,7Z,10Z,13Z,16Z,19Z)-Docosahexaenoyl-CoA. (4Z,7Z,10Z,13Z,16Z,19Z)-Docosahexaenoyl-CoA + Acetyl-CoA <=> CoA + (6Z,9Z,12Z,15Z,18Z,21Z)-3-Oxotetracosahexaenoyl-CoA (R07937, EC 2.3.1.16). Catalysed by acetyl-CoA acyltransferase 1: 105109242, 105109243, 105112837, 105122972, 105132579.
5) New starting compound: (6Z,9Z,12Z,15Z,18Z)-Tetracosapentaenoyl-CoA => (2E,6Z,9Z,12Z,15Z,18Z)-Tetracosahexaenoyl-CoA. (6Z,9Z,12Z,15Z,18Z)-Tetracosapentaenoyl-CoA + Oxygen <=> (2E,6Z,9Z,12Z,15Z,18Z)-Tetracosahexaenoyl-CoA + Hydrogen peroxide (R07950, EC 1.3.3.6). Catalysed by acyl-CoA oxidase: 105109123, 105109616, 105111166, 105117665, 105117670, 105121926, 105124445, 105130263, ACX1, 105134647.
6) (2E,6Z,9Z,12Z,15Z,18Z)-Tetracosahexaenoyl-CoA => (3R,6Z,9Z,12Z,15Z,18Z)-3-Hydroxytetracosapentaenoyl-CoA. Reaction R07951. No gene is listed for this step.
7) (3R,6Z,9Z,12Z,15Z,18Z)-3-Hydroxytetracosapentaenoyl-CoA => (6Z,9Z,12Z,15Z,18Z)-3-Oxotetracosapentaenoyl-CoA. Reaction R07952. No gene is listed for this step.
8) (6Z,9Z,12Z,15Z,18Z)-3-Oxotetracosapentaenoyl-CoA => (4Z,7Z,10Z,13Z,16Z)-Docosapentaenoyl-CoA. (4Z,7Z,10Z,13Z,16Z)-Docosapentaenoyl-CoA + Acetyl-CoA <=> CoA + (6Z,9Z,12Z,15Z,18Z)-3-Oxotetracosapentaenoyl-CoA (R07953, EC 2.3.1.16). Catalysed by acetyl-CoA acyltransferase 1: 105109242, 105109243, 105112837, 105122972, 105132579.

Further reactions:
* trans-Hex-2-enoyl-CoA => Hexanoyl-CoA. trans-Hex-2-enoyl-CoA + NADPH + H+ <=> Hexanoyl-CoA + NADP+ (R06985, EC 1.3.1.38). Catalysed by mitochondrial enoyl-[acyl-carrier protein] reductase / trans-2-enoyl-CoA reductase: 105111380.
* trans-Oct-2-enoyl-CoA => Octanoyl-CoA. Octanoyl-CoA + NADP+ <=> trans-Oct-2-enoyl-CoA + NADPH + H+ (R03776, EC 1.3.1.38). Catalysed by mitochondrial enoyl-[acyl-carrier protein] reductase / trans-2-enoyl-CoA reductase: 105111380.
* trans-Dec-2-enoyl-CoA => Decanoyl-CoA. Decanoyl-CoA + NADP+ <=> trans-Dec-2-enoyl-CoA + NADPH + H+ (R04753, EC 1.3.1.38). Catalysed by mitochondrial enoyl-[acyl-carrier protein] reductase / trans-2-enoyl-CoA reductase: 105111380.
* 2-trans-Dodecenoyl-CoA => Lauroyl-CoA. Lauroyl-CoA + NADP+ <=> 2-trans-Dodecenoyl-CoA + NADPH + H+ (R03856, EC 1.3.1.38). Catalysed by mitochondrial enoyl-[acyl-carrier protein] reductase / trans-2-enoyl-CoA reductase: 105111380.
* trans-Tetradec-2-enoyl-CoA => Tetradecanoyl-CoA. Tetradecanoyl-CoA + NADP+ <=> trans-Tetradec-2-enoyl-CoA + NADPH + H+ (R03989, EC 1.3.1.38). Catalysed by mitochondrial enoyl-[acyl-carrier protein] reductase / trans-2-enoyl-CoA reductase: 105111380.
* trans-Hexadec-2-enoyl-CoA => Palmitoyl-CoA. Palmitoyl-CoA + NADP+ <=> trans-Hexadec-2-enoyl-CoA + NADPH + H+ (R01278, EC 1.3.1.38). Catalysed by mitochondrial enoyl-[acyl-carrier protein] reductase / trans-2-enoyl-CoA reductase: 105111380.
* Hexadecanoic acid => Palmitoyl-CoA. ATP + Hexadecanoic acid + CoA <=> AMP + Palmitoyl-CoA + Diphosphate (R01280, EC 6.2.1.3). Catalysed by long-chain-fatty-acid---CoA ligase: 105107230, LACS2 (105107364), 105109661, LACS8 (105113559), 105113565, 105115014, 105123595, 105124263, LACS7 (105125042), 105127336, 105127807, 105140614.
* Hexadecanoyl-[acp] => Hexadecanoic acid. Hexadecanoyl-[acp] + H2O <=> Acyl-carrier protein + Hexadecanoic acid (R01706, EC 3.1.2.14). Catalysed by fatty acyl-ACP thioesterase B: 105109650, 105115906, 105119571, 105125284, 105139390.
* Hexadecanoyl-[acp] => 3-Oxostearoyl-[acp]. Hexadecanoyl-[acp] + Malonyl-[acyl-carrier protein] <=> 3-Oxostearoyl-[acp] + Acyl-carrier protein + CO2 (R07762, EC 2.3.1.179). Catalysed by 3-oxoacyl-[acyl-carrier-protein] synthase II: 105112240, 105116064, KASI, 105124244, 105127302, 105135946, 105136336.
* 3-Oxostearoyl-[acp] => (3R)-3-Hydroxyoctadecanoyl-[acyl-carrier protein]. 3-Oxostearoyl-[acp] + NADPH + H+ <=> (3R)-3-Hydroxyoctadecanoyl-[acyl-carrier protein] + NADP+ (R07763, EC 1.1.1.100). Catalysed by 3-oxoacyl-[acyl-carrier protein] reductase: 105115057, 105129329, 105132508, 105137501.
* (3R)-3-Hydroxyoctadecanoyl-[acyl-carrier protein] => (2E)-Octadecenoyl-[acp]. (3R)-3-Hydroxyoctadecanoyl-[acyl-carrier protein] <=> (2E)-Octadecenoyl-[acp] + H2O (R07764, EC 2.3.1.-, 4.2.1.-). Catalysed by 3-hydroxyacyl-[acyl-carrier-protein] dehydratase: 105113471.
* (2E)-Octadecenoyl-[acp] => Octadecanoyl-[acyl-carrier protein]. (2E)-Octadecenoyl-[acp] + NADH + H+ <=> Octadecanoyl-[acyl-carrier protein] + NAD+ (R07765, EC 1.3.1.9). Catalysed by enoyl-[acyl-carrier protein] reductase I: 105118943, 105126154, 105131780, 105134969.
* Links Octadecanoyl-[acyl-carrier protein] and Oleoyl-[acyl-carrier protein]. Octadecanoyl-[acyl-carrier protein] + 2 Reduced ferredoxin + Oxygen + 2 H+ <=> Oleoyl-[acyl-carrier protein] + 2 Oxidized ferredoxin + 2 H2O (R03370, EC 1.14.19.2). Catalysed by acyl-[acyl-carrier protein] desaturase: FTM1 (105107556), 105114351, 105118557, 105118573, 105134611.
* Palmitoyl-CoA => Hexadecanoic acid. Palmitoyl-CoA + H2O <=> CoA + Hexadecanoic acid (R01274, EC 3.1.2.22). Catalysed by palmitoyl-protein thioesterase: 105120718, 105141915.
* 3-Oxostearoyl-CoA => 3-Hydroxyoctadecanoyl-CoA. 3-Oxostearoyl-CoA + NADPH + H+ <=> 3-Hydroxyoctadecanoyl-CoA + NADP+ (R07759, EC 1.1.1.330). Catalysed by 17beta-estradiol 17-dehydrogenase / very-long-chain 3-oxoacyl-CoA reductase: 105129305, 105129306, 105138049, 105138052, 105138054.
* 3-Hydroxyoctadecanoyl-CoA => (2E)-Octadecenoyl-CoA. 3-Hydroxyoctadecanoyl-CoA <=> (2E)-Octadecenoyl-CoA + H2O (R07760, EC 4.2.1.134). Catalysed by very-long-chain (3R)-3-hydroxyacyl-CoA dehydratase: 105107909, PAS2 (105123808).
* (2E)-Octadecenoyl-CoA => Stearoyl-CoA. (2E)-Octadecenoyl-CoA + NADPH + H+ <=> Stearoyl-CoA + NADP+ (R07761, EC 1.3.1.93). Catalysed by very-long-chain enoyl-CoA reductase: 105127546, 105128804.
* Links Oleoyl-CoA and Linoleoyl-CoA. Oleoyl-CoA + 2 Ferrocytochrome b5 + Oxygen + 2 H+ <=> Linoleoyl-CoA + 2 Ferricytochrome b5 + 2 H2O (R11043, EC 1.14.19.6). Catalysed by omega-6 fatty acid desaturase / acyl-lipid omega-6 desaturase (Delta-12 desaturase): 105111221, 105131774, 105134978, 105134979, 105134982.
* Malonate => Malonyl-CoA. ATP + Malonate + CoA <=> AMP + Diphosphate + Malonyl-CoA (R12300, EC 6.2.1.76, 6.2.1.-). Catalysed by malonyl-CoA/methylmalonyl-CoA synthetase: AAE13 (105113729).

Modules complete in this genome:
* beta-Oxidation, acyl-CoA synthesis (M00086)
* Fatty acid elongation in endoplasmic reticulum (M00415)
* Fatty acid biosynthesis, initiation (M00082)
* Fatty acid biosynthesis, elongation (M00083)
* beta-Oxidation (M00087)

Related pathways:
* Citrate cycle (TCA cycle)
